De Novo Triacylglycerol Biosynthesis TG(24:1(15Z)/14:1(9Z)/20:3(8Z,11Z,14Z)) (SMP0145660)

Organism: Mus musculus
Category: Metabolite Pathway / Metabolic

Description
A triglyceride (TG, triacylglycerol, TAG, or triacylglyceride) is an ester derived from glycerol and three fatty acids. Triglycerides are the main constituents of body fat in humans and other animals, as well as vegetable fat. They are also present in the blood to enable the bidirectional transference of adipose fat and blood glucose from the liver, and are a major component of human skin oils. (Wikipedia) De novo biosynthesis of triglycerides is also known as the phosphatidic acid pathway, and it is mainly associated with the liver and adipose tissue. All membrane-localized enzymes are coloured dark green in the image. First, dihydroxyacetone phosphate (or glycerone phosphate) from glycolysis is used by the cytosolic enzyme glycerol-3-phosphate dehydrogenase [NAD(+)] to synthesize sn-glycerol 3-phosphate. Second, the mitochondrial outer membrane enzyme glycerol-3-phosphate acyltransferase esterifies an acyl-group to the sn-1 position of sn-glycerol 3-phosphate to form 1-acyl-sn-glycerol 3-phosphate (lysophosphatidic acid or LPA). The next three steps are localized to the endoplasmic reticulum membrane. The enzyme 1-acyl-sn-glycerol-3-phosphate acyltransferase converts LPA into phosphatidic acid (1,2-diacyl-sn-glycerol 3-phosphate) by esterifying an acyl-group to the sn-2 position of the glycerol backbone. Next, magnesium-dependent phosphatidate phosphatase catalyzes the conversion of phosphatidic acid into diacylglycerol. Last, the enzyme diacylglycerol O-acyltransferase synthesizes triacylglycerol from diacylglycerol and a fatty acyl-CoA.

Proteins
Glycerol-3-phosphate dehydrogenase [NAD(+)], cytoplasmic (Gpd1, P13707)

Metabolites
Coenzyme A; DG(24:1(15Z)/14:1(9Z)/0:0); Dihomo-γ-Linolenoyl-CoA; Dihydroxyacetone phosphate; Glycerol 3-phosphate; Hydrogen Ion; LysoPA(24:1(15Z)/0:0); Myristoleoyl-CoA; NAD; NADH; Nervonoyl-CoA; PA(24:1(15Z)/14:1(9Z)); Phosphate; TG(24:1(15Z)/14:1(9Z)/20:3(8Z,11Z,14Z)); Water

Reactions among these elements
1. Dihydroxyacetone phosphate + NADH => Glycerol 3-phosphate + NAD; catalysed by Glycerol-3-phosphate dehydrogenase [NAD(+)], cytoplasmic (Gpd1)
2. Nervonoyl-CoA + Glycerol 3-phosphate => Coenzyme A + LysoPA(24:1(15Z)/0:0); catalysed by Glycerol-3-phosphate acyltransferase (Gpam)
3. LysoPA(24:1(15Z)/0:0) + Myristoleoyl-CoA => Coenzyme A + PA(24:1(15Z)/14:1(9Z)); catalysed by 1-Acyl-sn-glycerol-3-phosphate acyltransferase
4. PA(24:1(15Z)/14:1(9Z)) + Water => DG(24:1(15Z)/14:1(9Z)/0:0) + Phosphate; catalysed by Phosphatidate phosphatase
5. DG(24:1(15Z)/14:1(9Z)/0:0) + Dihomo-γ-Linolenoyl-CoA => TG(24:1(15Z)/14:1(9Z)/20:3(8Z,11Z,14Z)) + Coenzyme A; catalysed by Diacylglycerol O-acyltransferase

References
PMID 3027100, PMID 3755721, PMID 3015943, PMID 1721057, PMID 16682971, PMID 16141072, PMID 9299423, PMID 14656967, PMID 15367102, PMID 11792863, PMID 11138012, PMID 9789033